Lysine biosynthesis - Chelativorans sp. BNC1
KEGG pathway mes00300
Organism: Chelativorans sp. BNC1 (Prokaryotes > Bacteria > Alphaproteobacteria > Chelativorans)
Projected from a reference pathway through KEGG orthologs, so not all of it need apply to this organism.
Class: Metabolism > Amino acid metabolism

[Lysine biosynthesis, succinyl-DAP pathway, aspartate => lysine (module M00016, complete in this genome)]
(1) L-Aspartate => 4-Phospho-L-aspartate. ATP + L-Aspartate <=> ADP + 4-Phospho-L-aspartate (R00480, EC 2.7.2.4). Catalysed by aspartate kinase: Meso_3001.
(2) 4-Phospho-L-aspartate => L-Aspartate 4-semialdehyde. L-Aspartate 4-semialdehyde + Orthophosphate + NADP+ <=> 4-Phospho-L-aspartate + NADPH + H+ (R02291, EC 1.2.1.11). Catalysed by aspartate-semialdehyde dehydrogenase: Meso_3384.
(3) L-Aspartate 4-semialdehyde => (2S,4S)-4-Hydroxy-2,3,4,5-tetrahydrodipicolinate. L-Aspartate 4-semialdehyde + Pyruvate <=> (2S,4S)-4-Hydroxy-2,3,4,5-tetrahydrodipicolinate + H2O (R10147, EC 4.3.3.7). Catalysed by 4-hydroxy-tetrahydrodipicolinate synthase: Meso_0941, Meso_3139, Meso_3758, Meso_4464.
(4) (2S,4S)-4-Hydroxy-2,3,4,5-tetrahydrodipicolinate => 2,3,4,5-Tetrahydrodipicolinate. 2,3,4,5-Tetrahydrodipicolinate + NAD+ + H2O <=> (2S,4S)-4-Hydroxy-2,3,4,5-tetrahydrodipicolinate + NADH + H+ (R04198, EC 1.17.1.8). Catalysed by 4-hydroxy-tetrahydrodipicolinate reductase: Meso_3592. Alternatively: 2,3,4,5-Tetrahydrodipicolinate + NADP+ + H2O <=> (2S,4S)-4-Hydroxy-2,3,4,5-tetrahydrodipicolinate + NADPH + H+ (R04199, EC 1.17.1.8). Catalysed by 4-hydroxy-tetrahydrodipicolinate reductase: Meso_3592.
(5) 2,3,4,5-Tetrahydrodipicolinate => N-Succinyl-2-L-amino-6-oxoheptanedioate. Succinyl-CoA + 2,3,4,5-Tetrahydrodipicolinate + H2O <=> CoA + N-Succinyl-2-L-amino-6-oxoheptanedioate (R04365, EC 2.3.1.117). Catalysed by 2,3,4,5-tetrahydropyridine-2,6-dicarboxylate N-succinyltransferase: Meso_0387.
(6) N-Succinyl-2-L-amino-6-oxoheptanedioate <=> N-Succinyl-LL-2,6-diaminoheptanedioate. N-Succinyl-LL-2,6-diaminoheptanedioate + 2-Oxoglutarate <=> N-Succinyl-2-L-amino-6-oxoheptanedioate + L-Glutamate (R04475, EC 2.6.1.17). Catalysed by acetylornithine/N-succinyldiaminopimelate aminotransferase: Meso_0009.
(7) N-Succinyl-LL-2,6-diaminoheptanedioate => LL-2,6-Diaminoheptanedioate. N-Succinyl-LL-2,6-diaminoheptanedioate + H2O <=> Succinate + LL-2,6-Diaminoheptanedioate (R02734, EC 3.5.1.18). Catalysed by succinyl-diaminopimelate desuccinylase: Meso_0389.
(8) LL-2,6-Diaminoheptanedioate <=> meso-2,6-Diaminoheptanedioate (R02735, EC 5.1.1.7). Catalysed by diaminopimelate epimerase: Meso_3391.
(9) meso-2,6-Diaminoheptanedioate => L-Lysine. meso-2,6-Diaminoheptanedioate <=> L-Lysine + CO2 (R00451, EC 4.1.1.20). Catalysed by diaminopimelate decarboxylase: Meso_3040.

[Further reactions]
meso-2,6-Diaminoheptanedioate => UDP-N-acetylmuramoyl-L-alanyl-gamma-D-glutamyl-meso-2,6-diaminopimelate. ATP + UDP-N-acetylmuramoyl-L-alanyl-D-glutamate + meso-2,6-Diaminoheptanedioate <=> ADP + Orthophosphate + UDP-N-acetylmuramoyl-L-alanyl-gamma-D-glutamyl-meso-2,6-diaminopimelate (R02788, EC 6.3.2.13). Catalysed by UDP-N-acetylmuramoyl-L-alanyl-D-glutamate--2,6-diaminopimelate ligase: Meso_2012.
UDP-N-acetylmuramoyl-L-alanyl-gamma-D-glutamyl-meso-2,6-diaminopimelate => UDP-N-acetylmuramoyl-L-alanyl-D-glutamyl-6-carboxy-L-lysyl-D-alanyl-D-alanine. ATP + UDP-N-acetylmuramoyl-L-alanyl-gamma-D-glutamyl-meso-2,6-diaminopimelate + D-Alanyl-D-alanine <=> ADP + Orthophosphate + UDP-N-acetylmuramoyl-L-alanyl-D-glutamyl-6-carboxy-L-lysyl-D-alanyl-D-alanine (R04617, EC 6.3.2.10). Catalysed by UDP-N-acetylmuramoyl-tripeptide--D-alanyl-D-alanine ligase: Meso_2011.
L-Homoserine <=> L-Aspartate 4-semialdehyde. L-Homoserine + NAD+ <=> L-Aspartate 4-semialdehyde + NADH + H+ (R01773, EC 1.1.1.3). Catalysed by homoserine dehydrogenase: Meso_1922.
L-Homoserine <=> L-Aspartate 4-semialdehyde. L-Homoserine + NADP+ <=> L-Aspartate 4-semialdehyde + NADPH + H+ (R01775, EC 1.1.1.3). Catalysed by homoserine dehydrogenase: Meso_1922.

[Modules complete in this genome]
Lysine biosynthesis, succinyl-DAP pathway, aspartate => lysine (M00016)
